TRUNC_070 (petemeng/metagenomics-best-practices): tetracenomycin C biosynthesis
Organism: an organism or community that the file does not name
3 reactions and 1 gene.

1. malonyl-CoA carboxy-lyase (acetyl-CoA-forming), EC 4.1.1.9
   H+ + Malonyl-CoA => CO2 + Acetyl-CoA  (cytosol)
   Genes: TRUNC_070__k141_45374_20
   KEGG R00233; MetaNetX MNXR101412

2. Methylmalonyl-CoA carboxy-lyase, EC 4.1.1.9
   Methylmalonyl-CoA => CO2 + Propionyl-CoA  (cytosol)
   Genes: TRUNC_070__k141_45374_20
   KEGG R05373; MetaNetX MNXR109524

3. methylmalonyl-CoA carboxy-lyase, EC 4.1.1.9
   H+ + L-methylmalonyl-CoA => CO2 + Propionyl-CoA  (cytosol)
   Genes: TRUNC_070__k141_45374_20